Pathway: Biosynthesis of nucleotide sugars - Brevundimonas sp. NIBR11
KEGG pathway bren01250
Organism: Brevundimonas sp. NIBR11 (Prokaryotes > Bacteria > Alphaproteobacteria > Brevundimonas)
The steps and any description are KEGG's general ones. This genome's genes are matched to them by orthology.
Only part of this genome's gene assignments is listed here.
Class: Pathway map

[UDP-MurNAc biosynthesis, Fru-6P => UDP-MurNAc (module M00995, complete in this genome)]
1) D-Fructose 6-phosphate => D-Glucosamine 6-phosphate. L-Glutamine + D-Fructose 6-phosphate <=> L-Glutamate + D-Glucosamine 6-phosphate (R00768, EC 2.6.1.16). Catalysed by glutamine---fructose-6-phosphate transaminase (isomerizing): nodM (KKHFBJBL_02940).
2) D-Glucosamine 6-phosphate => alpha-D-Glucosamine 1-phosphate. alpha-D-Glucosamine 1-phosphate <=> D-Glucosamine 6-phosphate (R02060, EC 5.4.2.10). Catalysed by phosphoglucosamine mutase: glmM (KKHFBJBL_02941).
3) alpha-D-Glucosamine 1-phosphate => N-Acetyl-alpha-D-glucosamine 1-phosphate. Acetyl-CoA + alpha-D-Glucosamine 1-phosphate <=> CoA + N-Acetyl-alpha-D-glucosamine 1-phosphate (R05332, EC 2.3.1.157). Catalysed by bifunctional UDP-N-acetylglucosamine pyrophosphorylase / glucosamine-1-phosphate N-acetyltransferase: glmU (KKHFBJBL_01020).
4) N-Acetyl-alpha-D-glucosamine 1-phosphate => UDP-N-acetyl-alpha-D-glucosamine. UTP + N-Acetyl-alpha-D-glucosamine 1-phosphate <=> Diphosphate + UDP-N-acetyl-alpha-D-glucosamine (R00416, EC 2.7.7.23). Catalysed by bifunctional UDP-N-acetylglucosamine pyrophosphorylase / glucosamine-1-phosphate N-acetyltransferase: glmU.
5) UDP-N-acetyl-alpha-D-glucosamine => UDP-N-acetyl-3-(1-carboxyvinyl)-D-glucosamine. Phosphoenolpyruvate + UDP-N-acetyl-alpha-D-glucosamine <=> UDP-N-acetyl-3-(1-carboxyvinyl)-D-glucosamine + Orthophosphate (R00660, EC 2.5.1.7). Catalysed by UDP-N-acetylglucosamine 1-carboxyvinyltransferase: murA (KKHFBJBL_00872).
6) UDP-N-acetyl-3-(1-carboxyvinyl)-D-glucosamine => UDP-N-acetylmuramate. UDP-N-acetylmuramate + NAD+ <=> UDP-N-acetyl-3-(1-carboxyvinyl)-D-glucosamine + NADH + H+ (R03191, EC 1.3.1.98). Catalysed by UDP-N-acetylmuramate dehydrogenase: murB (KKHFBJBL_01984). Alternatively: UDP-N-acetylmuramate + NADP+ <=> UDP-N-acetyl-3-(1-carboxyvinyl)-D-glucosamine + NADPH + H+ (R03192, EC 1.3.1.98). Catalysed by UDP-N-acetylmuramate dehydrogenase: murB.

[dTDP-L-Rha biosynthesis, Glc-1P => dTDP-L-Rha (module M00793, complete in this genome)]
1) D-Glucose 1-phosphate => dTDP-glucose. dTTP + D-Glucose 1-phosphate <=> Diphosphate + dTDP-glucose (R02328, EC 2.7.7.24). Catalysed by glucose-1-phosphate thymidylyltransferase: rfbA (KKHFBJBL_02531).
2) dTDP-glucose => dTDP-4-oxo-6-deoxy-D-glucose. dTDP-glucose <=> dTDP-4-oxo-6-deoxy-D-glucose + H2O (R06513, EC 4.2.1.46). Catalysed by dTDP-glucose 4,6-dehydratase: rffG (KKHFBJBL_02533).
3) dTDP-4-oxo-6-deoxy-D-glucose <=> dTDP-4-dehydro-beta-L-rhamnose (R06514, EC 5.1.3.13). Catalysed by dTDP-4-dehydrorhamnose 3,5-epimerase: rfbC (KKHFBJBL_02534).
4) dTDP-4-dehydro-beta-L-rhamnose => dTDP-L-rhamnose. dTDP-L-rhamnose + NADP+ <=> dTDP-4-dehydro-beta-L-rhamnose + NADPH + H+ (R02777, EC 1.1.1.133). Catalysed by dTDP-4-dehydrorhamnose reductase: rfbD_2 (KKHFBJBL_02532).

[UDP-Glc biosynthesis, Glc => UDP-Glc (module M00549, complete in this genome)]
1) alpha-D-Glucose => alpha-D-Glucose 6-phosphate. ATP + alpha-D-Glucose <=> ADP + alpha-D-Glucose 6-phosphate (R01786, EC 2.7.1.2). Catalysed by glucokinase: glk (KKHFBJBL_02329).
2) alpha-D-Glucose 6-phosphate => D-Glucose 1-phosphate. D-Glucose 1-phosphate <=> alpha-D-Glucose 6-phosphate (R00959, EC 5.4.2.2). Catalysed by phosphomannomutase / phosphoglucomutase: algC (KKHFBJBL_02947).
3) D-Glucose 1-phosphate => UDP-glucose. UTP + D-Glucose 1-phosphate <=> Diphosphate + UDP-glucose (R00289, EC 2.7.7.9). Catalysed by UTP--glucose-1-phosphate uridylyltransferase: gtaB (KKHFBJBL_02938).

[GDP-D-Rha biosynthesis, GDP-Man => GDP-D-Rha (module M01018, complete in this genome)]
1) GDP-mannose => GDP-4-dehydro-6-deoxy-D-mannose. GDP-mannose <=> GDP-4-dehydro-6-deoxy-D-mannose + H2O (R00888, EC 4.2.1.47). Catalysed by GDPmannose 4,6-dehydratase: gmd (KKHFBJBL_02535).
2) GDP-4-dehydro-6-deoxy-D-mannose => GDP-6-deoxy-D-mannose. GDP-6-deoxy-D-mannose + NAD+ <=> GDP-4-dehydro-6-deoxy-D-mannose + NADH + H+ (R03397, EC 1.1.1.281). Catalysed by GDP-4-dehydro-6-deoxy-D-mannose reductase: rmd (KKHFBJBL_02536). Alternatively: GDP-6-deoxy-D-mannose + NADP+ <=> GDP-4-dehydro-6-deoxy-D-mannose + NADPH + H+ (R03399, EC 1.1.1.281). Catalysed by GDP-4-dehydro-6-deoxy-D-mannose reductase: rmd.

[UDP-GlcA/GalA biosynthesis, UDP-Glc => UDP-GlcA => UDP-GalA (module M00999, complete in this genome)]
1) UDP-glucose => UDP-glucuronate. UDP-glucose + H2O + 2 NAD+ <=> UDP-glucuronate + 2 NADH + 2 H+ (R00286, EC 1.1.1.22). Catalysed by UDPglucose 6-dehydrogenase: rkpK (KKHFBJBL_02226).
2) UDP-glucuronate <=> UDP-D-galacturonate (R01385, EC 5.1.3.6). Catalysed by UDP-glucuronate 4-epimerase: wbgU (KKHFBJBL_02225).

[ADP-LDmanHep biosynthesis, sedoheptulose-7P => ADP-LDmanHep (module M00064, partly present)]
1) Sedoheptulose 7-phosphate => D-glycero-beta-D-manno-Heptose 7-phosphate. Reaction R05645.
2) D-glycero-beta-D-manno-Heptose 7-phosphate => D-glycero-beta-D-manno-Heptose 1,7-bisphosphate. ATP + D-glycero-beta-D-manno-Heptose 7-phosphate <=> ADP + D-glycero-beta-D-manno-Heptose 1,7-bisphosphate (R05646, EC 2.7.1.167). Catalysed by D-beta-D-heptose 7-phosphate kinase / D-beta-D-heptose 1-phosphate adenosyltransferase: hldE (KKHFBJBL_01334).
3) D-glycero-beta-D-manno-Heptose 1,7-bisphosphate => D-glycero-beta-D-manno-Heptose 1-phosphate. D-glycero-beta-D-manno-Heptose 1,7-bisphosphate + H2O <=> D-glycero-beta-D-manno-Heptose 1-phosphate + Orthophosphate (R05647, EC 3.1.3.82). Catalysed by D-glycero-D-manno-heptose 1,7-bisphosphate phosphatase: gmhB (KKHFBJBL_02717).
4) D-glycero-beta-D-manno-Heptose 1-phosphate => ADP-D-glycero-beta-D-manno-heptose. ATP + D-glycero-beta-D-manno-Heptose 1-phosphate <=> Diphosphate + ADP-D-glycero-beta-D-manno-heptose (R05644, EC 2.7.7.70). Catalysed by D-beta-D-heptose 7-phosphate kinase / D-beta-D-heptose 1-phosphate adenosyltransferase: hldE.
5) ADP-D-glycero-beta-D-manno-heptose <=> ADP-L-glycero-beta-D-manno-heptose (R05176, EC 5.1.3.20). Catalysed by ADP-L-glycero-D-manno-heptose 6-epimerase: hldD (KKHFBJBL_01335).

[CMP-KDO biosynthesis, ribulose-5P => CMP-KDO (module M00063, partly present)]
1) D-Ribulose 5-phosphate => D-Arabinose 5-phosphate. D-Arabinose 5-phosphate <=> D-Ribulose 5-phosphate (R01530, EC 5.3.1.13). Catalysed by arabinose-5-phosphate isomerase: kdsD (KKHFBJBL_00095).
2) D-Arabinose 5-phosphate => 3-Deoxy-D-manno-octulosonate 8-phosphate. 3-Deoxy-D-manno-octulosonate 8-phosphate + Orthophosphate <=> Phosphoenolpyruvate + D-Arabinose 5-phosphate + H2O (R03254, EC 2.5.1.55). Catalysed by 2-dehydro-3-deoxyphosphooctonate aldolase (KDO 8-P synthase): kdsA (KKHFBJBL_01333).
3) 3-Deoxy-D-manno-octulosonate 8-phosphate => 3-Deoxy-D-manno-octulosonate. Reaction R03350.
4) 3-Deoxy-D-manno-octulosonate => CMP-3-deoxy-D-manno-octulosonate. CTP + 3-Deoxy-D-manno-octulosonate <=> Diphosphate + CMP-3-deoxy-D-manno-octulosonate (R03351, EC 2.7.7.38). Catalysed by 3-deoxy-manno-octulosonate cytidylyltransferase (CMP-KDO synthetase): kdsB (KKHFBJBL_00028).

[Further reactions]
UDP-2-acetamido-2-deoxy-alpha-D-ribo-hex-3-uluronate => UDP-2-acetamido-3-amino-2,3-dideoxy-alpha-D-glucuronate. UDP-2-acetamido-2-deoxy-alpha-D-ribo-hex-3-uluronate + L-Glutamate <=> UDP-2-acetamido-3-amino-2,3-dideoxy-alpha-D-glucuronate + 2-Oxoglutarate (R10141, EC 2.6.1.98). Catalysed by UDP-2-acetamido-2-deoxy-ribo-hexuluronate aminotransferase: wbpE (KKHFBJBL_02716).
D-Mannose 6-phosphate <=> D-Mannose 1-phosphate (R01818, EC 5.4.2.8). Catalysed by phosphomannomutase / phosphoglucomutase: algC.
D-glycero-alpha-D-manno-Heptose 1,7-bisphosphate => D-glycero-alpha-D-manno-Heptose 1-phosphate. D-glycero-alpha-D-manno-Heptose 1,7-bisphosphate + H2O <=> D-glycero-alpha-D-manno-Heptose 1-phosphate + Orthophosphate (R09771, EC 3.1.3.83). Catalysed by D-glycero-D-manno-heptose 1,7-bisphosphate phosphatase: gmhB.
N-Acetylmuramate => N-Acetylmuramic acid alpha-1-phosphate. N-Acetylmuramate + ATP <=> N-Acetylmuramic acid alpha-1-phosphate + ADP (R11024, EC 2.7.1.221). Catalysed by N-acetylmuramate 1-kinase: amgK (KKHFBJBL_00182).
UDP-D-xylose <=> UDP-L-arabinose. UDP-L-arabinose <=> UDP-D-xylose (R01473, EC 5.1.3.5). Catalysed by UDP-arabinose 4-epimerase: galE_1 (KKHFBJBL_00723).
2,4-Diacetamido-2,4,6-trideoxy-D-mannopyranose => N,N'-Diacetyllegionaminate. 2,4-Diacetamido-2,4,6-trideoxy-D-mannopyranose + Phosphoenolpyruvate + H2O <=> N,N'-Diacetyllegionaminate + Orthophosphate (R10304, EC 2.5.1.101). Catalysed by N,N'-diacetyllegionaminate synthase: neuB (KKHFBJBL_03057).
UDP-glucose <=> UDP-alpha-D-galactose (R00291, EC 5.1.3.2). Catalysed by UDP-glucose 4-epimerase: galE_2 (KKHFBJBL_02085).
alpha-D-Glucose 6-phosphate <=> D-Fructose 6-phosphate (R13199, EC 5.3.1.9). Catalysed by glucose-6-phosphate isomerase: pgi (KKHFBJBL_02965).
N-Acetyl-D-glucosamine => N-Acetyl-alpha-D-glucosamine 1-phosphate. N-Acetyl-D-glucosamine + ATP <=> N-Acetyl-alpha-D-glucosamine 1-phosphate + ADP (R08968, EC 2.7.1.162, 2.7.1.-). Catalysed by N-acetylmuramate 1-kinase: amgK.
D-Fructose => D-Fructose 6-phosphate. ATP + D-Fructose <=> ADP + D-Fructose 6-phosphate (R00760, EC 2.7.1.4). Catalysed by fructokinase: mak (KKHFBJBL_00545).

[Modules complete in this genome]
UDP-Glc biosynthesis, Glc => UDP-Glc (M00549)
dTDP-L-Rha biosynthesis, Glc-1P => dTDP-L-Rha (M00793)
UDP-GlcNAc biosynthesis, prokaryotes, Fru-6P => UDP-GlcNAc (M00909)
UDP-MurNAc biosynthesis, Fru-6P => UDP-MurNAc (M00995)
UDP-GlcA/GalA biosynthesis, UDP-Glc => UDP-GlcA => UDP-GalA (M00999)
UDP-Galf biosynthesis, UDP-Glc => UDP-Galf (M01004)
GDP-D-Rha biosynthesis, GDP-Man => GDP-D-Rha (M01018)
